# Amino sugar and nucleotide sugar metabolism - Mannheimia haemolytica M42548
KEGG pathway mhx00520
Organism: Mannheimia haemolytica M42548 (Prokaryotes > Bacteria > other Gammaproteobacteria > Mannheimia)
The steps and any description are KEGG's general ones. This genome's genes are matched to them by orthology.
Class: Metabolism > Carbohydrate metabolism

## UDP-MurNAc biosynthesis, Fru-6P => UDP-MurNAc (module M00995, complete in this genome)
1. D-Fructose 6-phosphate => D-Glucosamine 6-phosphate. L-Glutamine + D-Fructose 6-phosphate <=> L-Glutamate + D-Glucosamine 6-phosphate (R00768, EC 2.6.1.16). Catalysed by glutamine---fructose-6-phosphate transaminase (isomerizing): glmS (MHH_c07530).
2. D-Glucosamine 6-phosphate <=> alpha-D-Glucosamine 1-phosphate. alpha-D-Glucosamine 1-phosphate <=> D-Glucosamine 6-phosphate (R02060, EC 5.4.2.10). Catalysed by phosphoglucosamine mutase: glmM (MHH_c09960).
3. alpha-D-Glucosamine 1-phosphate => N-Acetyl-alpha-D-glucosamine 1-phosphate. Acetyl-CoA + alpha-D-Glucosamine 1-phosphate <=> CoA + N-Acetyl-alpha-D-glucosamine 1-phosphate (R05332, EC 2.3.1.157). Catalysed by bifunctional UDP-N-acetylglucosamine pyrophosphorylase / glucosamine-1-phosphate N-acetyltransferase: glmU (MHH_c21970).
4. N-Acetyl-alpha-D-glucosamine 1-phosphate => UDP-N-acetyl-alpha-D-glucosamine. UTP + N-Acetyl-alpha-D-glucosamine 1-phosphate <=> Diphosphate + UDP-N-acetyl-alpha-D-glucosamine (R00416, EC 2.7.7.23). Catalysed by bifunctional UDP-N-acetylglucosamine pyrophosphorylase / glucosamine-1-phosphate N-acetyltransferase: glmU.
5. UDP-N-acetyl-alpha-D-glucosamine => UDP-N-acetyl-3-(1-carboxyvinyl)-D-glucosamine. Phosphoenolpyruvate + UDP-N-acetyl-alpha-D-glucosamine <=> UDP-N-acetyl-3-(1-carboxyvinyl)-D-glucosamine + Orthophosphate (R00660, EC 2.5.1.7). Catalysed by UDP-N-acetylglucosamine 1-carboxyvinyltransferase: murA (MHH_c11260).
6. UDP-N-acetyl-3-(1-carboxyvinyl)-D-glucosamine => UDP-N-acetylmuramate. UDP-N-acetylmuramate + NAD+ <=> UDP-N-acetyl-3-(1-carboxyvinyl)-D-glucosamine + NADH + H+ (R03191, EC 1.3.1.98). Catalysed by UDP-N-acetylmuramate dehydrogenase: murB (MHH_c08670). Alternatively: UDP-N-acetylmuramate + NADP+ <=> UDP-N-acetyl-3-(1-carboxyvinyl)-D-glucosamine + NADPH + H+ (R03192, EC 1.3.1.98). Catalysed by UDP-N-acetylmuramate dehydrogenase: murB.

## UDP-Gal biosynthesis, Gal => UDP-Gal (module M00554, complete in this genome)
1. alpha-D-Galactose => alpha-D-Galactose 1-phosphate. ATP + alpha-D-Galactose <=> ADP + alpha-D-Galactose 1-phosphate (R01092, EC 2.7.1.6). Catalysed by galactokinase: galK (MHH_c13180).
2. alpha-D-Galactose 1-phosphate <=> UDP-alpha-D-galactose. UDP-glucose + alpha-D-Galactose 1-phosphate <=> D-Glucose 1-phosphate + UDP-alpha-D-galactose (R00955, EC 2.7.7.12). Catalysed by UDPglucose--hexose-1-phosphate uridylyltransferase: galT (MHH_c13190).

## Further reactions
* 1,6-Anhydro-N-acetyl-beta-muramate => N-Acetylmuramic acid 6-phosphate. ATP + 1,6-Anhydro-N-acetyl-beta-muramate + H2O <=> ADP + N-Acetylmuramic acid 6-phosphate (R12755, EC 2.7.1.170). Catalysed by anhydro-N-acetylmuramic acid kinase: anmK (MHH_c14710).
* D-Glucose 1-phosphate <=> UDP-glucose. UTP + D-Glucose 1-phosphate <=> Diphosphate + UDP-glucose (R00289, EC 2.7.7.9). Catalysed by UTP--glucose-1-phosphate uridylyltransferase: galU (MHH_c19140).
* N-Acetyl-D-glucosamine => N-Acetyl-D-glucosamine 6-phosphate. ATP + N-Acetyl-D-glucosamine <=> ADP + N-Acetyl-D-glucosamine 6-phosphate (R01201, EC 2.7.1.59). Catalysed by N-acetylglucosamine kinase: nagK (MHH_c23430).
* D-Mannose 6-phosphate <=> D-Mannose 1-phosphate (R01818, EC 5.4.2.8). Catalysed by phosphomannomutase: MHH_c05320.
* UDP-glucose <=> UDP-alpha-D-galactose (R00291, EC 5.1.3.2). Catalysed by UDP-glucose 4-epimerase: galE (MHH_c12220).
* D-Glucosamine 6-phosphate => D-Fructose 6-phosphate. D-Glucosamine 6-phosphate + H2O <=> D-Fructose 6-phosphate + Ammonia (R00765, EC 3.5.99.6). Catalysed by glucosamine-6-phosphate deaminase: nagB (MHH_c10370).
* UDP-N-acetyl-alpha-D-glucosamine <=> UDP-N-acetyl-D-mannosamine (R00420, EC 5.1.3.14). Catalysed by UDP-N-acetylglucosamine 2-epimerase (non-hydrolysing): wecB (MHH_c05360).
* N-Acetyl-D-mannosamine => N-Acetyl-D-mannosamine 6-phosphate. ATP + N-Acetyl-D-mannosamine <=> ADP + N-Acetyl-D-mannosamine 6-phosphate (R02705, EC 2.7.1.60). Catalysed by N-acylmannosamine kinase: nanK (MHH_c06040).
* N-Acetyl-D-mannosamine 6-phosphate <=> N-Acetyl-D-glucosamine 6-phosphate. N-Acetyl-D-glucosamine 6-phosphate <=> N-Acetyl-D-mannosamine 6-phosphate (R02087, EC 5.1.3.9). Catalysed by N-acylglucosamine-6-phosphate 2-epimerase: nanE (MHH_c06050).
* N-Acetyl-D-glucosamine 6-phosphate => D-Glucosamine 6-phosphate. N-Acetyl-D-glucosamine 6-phosphate + H2O <=> D-Glucosamine 6-phosphate + Acetate (R02059, EC 3.5.1.25). Catalysed by N-acetylglucosamine-6-phosphate deacetylase: nagA (MHH_c10380).
* N-Acetyl-D-glucosamine => N-Acetyl-D-glucosamine 6-phosphate. Protein N(pi)-phospho-L-histidine + N-Acetyl-D-glucosamine <=> Protein histidine + N-Acetyl-D-glucosamine 6-phosphate (R05199, EC 2.7.1.193). Catalysed by sugar PTS system EIIA component: crr (MHH_c09600); N-acetylglucosamine PTS system EIICBA or EIICB component: ptsG2 (MHH_c19750).
* Chitobiose => N-Acetyl-D-glucosamine. Chitobiose + H2O <=> 2 N-Acetyl-D-glucosamine (R00022, EC 3.2.1.52). Catalysed by beta-N-acetylhexosaminidase: nagZ (MHH_c13400).
* N-Acetylmuramic acid 6-phosphate <=> N-Acetyl-D-glucosamine 6-phosphate. (R)-Lactate + N-Acetyl-D-glucosamine 6-phosphate <=> N-Acetylmuramic acid 6-phosphate + H2O (R08555, EC 4.2.1.126). Catalysed by N-acetylmuramic acid 6-phosphate etherase: murQ (MHH_c14740).
* N-Acetylmuramate => N-Acetylmuramic acid 6-phosphate. N-Acetylmuramate + Protein N(pi)-phospho-L-histidine <=> N-Acetylmuramic acid 6-phosphate + Protein histidine (R08559, EC 2.7.1.192). Catalysed by sugar PTS system EIIA component: crr.
* alpha-D-Glucose 6-phosphate <=> beta-D-Fructose 6-phosphate (R02740, EC 5.3.1.9). Catalysed by glucose-6-phosphate isomerase: pgi (MHH_c26850).
* alpha-D-Glucose 6-phosphate <=> D-Fructose 6-phosphate (R13199, EC 5.3.1.9). Catalysed by glucose-6-phosphate isomerase: pgi.
* D-Glucose 1-phosphate <=> ADP-glucose. ATP + D-Glucose 1-phosphate <=> Diphosphate + ADP-glucose (R00948, EC 2.7.7.27). Catalysed by glucose-1-phosphate adenylyltransferase: glgC (MHH_c16290).
* D-Mannose => D-Mannose 6-phosphate. Protein N(pi)-phospho-L-histidine + D-Mannose <=> Protein histidine + D-Mannose 6-phosphate (R02630, EC 2.7.1.191). Catalysed by mannose PTS system EIIAB component: manX (MHH_c01760); mannose PTS system EIIC component: manY (MHH_c01770), manY2 (MHH_c26440); mannose PTS system EIID component: manZ1 (MHH_c01780), manZ2 (MHH_c26430).
* D-Fructose => D-Fructose 6-phosphate. ATP + D-Fructose <=> ADP + D-Fructose 6-phosphate (R00760, EC 2.7.1.4). Catalysed by fructokinase: scrK (MHH_c09620).
* D-Glucose => alpha-D-Glucose 6-phosphate. Protein N(pi)-phospho-L-histidine + D-Glucose <=> Protein histidine + alpha-D-Glucose 6-phosphate (R02738, EC 2.7.1.199). Catalysed by sugar PTS system EIIA component: crr; glucose PTS system EIICB or EIICBA component: ptsG1 (MHH_c13510).

## Compounds on the reference map, across all species
UDP-glucose; D-Glucose; UDP-N-acetyl-alpha-D-glucosamine; UDP-alpha-D-galactose; D-Fructose 6-phosphate; D-Fructose; GDP-mannose; D-Glucose 1-phosphate; CMP-N-acetylneuraminate; N-Acetyl-D-glucosamine; D-Mannose; UDP-glucuronate; D-Xylose; UDP-D-xylose; D-Glucuronate; UDP-N-acetyl-D-galactosamine; D-Arabinose; L-Arabinose; alpha-D-Glucose; N-Acetylneuraminate; D-Mannose 6-phosphate; GDP-L-fucose; D-Glucosamine; D-Galacturonate; D-Glucosamine 6-phosphate; N-Acetyl-D-glucosamine 6-phosphate; GDP-glucose; alpha-D-Galactose 1-phosphate; Chitin; ADP-glucose; CDP-glucose; UDP-D-galacturonate; D-Mannose 1-phosphate; N-Acetyl-D-mannosamine; alpha-D-Glucose 6-phosphate; Pectin; Chitosan; UDP-L-arabinose; GDP-D-mannuronate; alpha-D-Galactose; Ferricytochrome b5; Ferrocytochrome b5; L-Fucose; UDP-N-acetylmuramate; N-Acetyl-D-galactosamine; UDP-N-acetyl-D-mannosamine; CDP-4-dehydro-6-deoxy-D-glucose; GDP-4-dehydro-6-deoxy-D-mannose; UDP-apiose; Chitobiose; CDP-abequose; UDP-L-rhamnose; GDP-L-galactose; 1,4-beta-D-Xylan; Arabinan; N-Acetylmuramate; GDP-6-deoxy-D-talose; L-Fucose 1-phosphate; GDP-6-deoxy-D-mannose; N-Glycoloyl-neuraminate; CDP-3,6-dideoxy-D-glucose; CDP-3,6-dideoxy-D-mannose; CMP-N-glycoloylneuraminate; UDP-alpha-D-galactofuranose; beta-L-Arabinose 1-phosphate; 1-Phospho-alpha-D-galacturonate; UDP-4-dehydro-6-deoxy-D-glucose; N-Acetyl-D-mannosamine 6-phosphate; CDP-4-dehydro-3,6-dideoxy-D-glucose; N-Acetyl-alpha-D-glucosamine 1-phosphate; UDP-N-acetyl-2-amino-2-deoxy-D-glucuronate; UDP-2-acetamido-4-dehydro-2,6-dideoxyglucose; UDP-2-acetamido-4-amino-2,4,6-trideoxy-alpha-D-glucose; UDP-N-acetyl-3-(1-carboxyvinyl)-D-glucosamine; D-Glucuronate 1-phosphate; D-Glucosaminide; alpha-D-Glucosamine 1-phosphate; UDP-N-acetyl-D-mannosaminouronate; N-Acetylneuraminate 9-phosphate; D-Galactosamine 6-phosphate; UDP-6-sulfoquinovose; UDP-N-acetyl-D-galactosaminuronic acid; GDP-L-gulose; UDP-L-Ara4N; UDP-L-Ara4FN; UDP-L-Ara4O; Undecaprenyl phosphate alpha-L-Ara4FN; Undecaprenyl phosphate alpha-L-Ara4N; alpha-D-Arabinopyranose 1-phosphate; N-Acetylmuramic acid 6-phosphate; GDP-D-arabinopyranose; CDP-4-dehydro-3,6-dideoxy-D-glucose epimer; CDP-ascarylose; UDP-4-keto-rhamnose; N-Acetyl-alpha-D-galactosamine 1-phosphate; UDP-L-arabinofuranose; UDP-2,3-diacetamido-2,3-dideoxy-alpha-D-glucuronate; UDP-2,3-diacetamido-2,3-dideoxy-alpha-D-mannuronate; 1,6-Anhydro-N-acetyl-beta-muramate; UDP-2-acetamido-2,6-dideoxy-beta-L-arabino-hexos-4-ulose; UDP-4-amino-4,6-dideoxy-N-acetyl-beta-L-altrosamine; UDP-2,4-bis(acetamido)-2,4,6-trideoxy-beta-L-altropyranose; 2,4-Bis(acetamido)-2,4,6-trideoxy-beta-L-altropyranose; Pseudaminic acid; CMP-pseudaminic acid; UDP-N,N'-diacetylbacillosamine; UDP-2-acetamido-3-amino-2,3-dideoxy-alpha-D-glucuronate; UDP-2-acetamido-2-deoxy-alpha-D-ribo-hex-3-uluronate; N,N'-Diacetyllegionaminate; CMP-N,N'-diacetyllegionaminate; 2,4-Diacetamido-2,4,6-trideoxy-D-mannopyranose; GDP-4-amino-4,6-dideoxy-alpha-D-mannose; GDP-4-acetamido-4,6-dideoxy-alpha-D-mannose; 3-Deoxy-D-glycero-D-galacto-non-2-ulopyranosonate; N-Acetylmuramic acid alpha-1-phosphate; 3-Deoxy-D-glycero-D-galacto-non-2-ulopyranosonate 9-phosphate; CMP-3-deoxy-D-glycero-D-galacto-non-2-ulopyranosonate; alpha-D-Galactosamine 1-phosphate

## Modules complete in this genome
* UDP-Gal biosynthesis, Gal => UDP-Gal (M00554)
* UDP-GlcNAc biosynthesis, prokaryotes, Fru-6P => UDP-GlcNAc (M00909)
* UDP-MurNAc biosynthesis, Fru-6P => UDP-MurNAc (M00995)

## Related pathways
* Glycolysis / Gluconeogenesis; Pentose and glucuronate interconversions; Fructose and mannose metabolism; Galactose metabolism; Ascorbate and aldarate metabolism; Starch and sucrose metabolism; Lipopolysaccharide biosynthesis; Peptidoglycan biosynthesis
